esiliculosus (AuReMe/aureme_docker): Purine metabolism
Organism: an organism or community that the file does not name
28 reactions and 153 genes.
The model file names no subsystems; reactions are grouped by the subsystem or pathway that their identifiers have in BiGG, VMH, KEGG or MetaCyc, so a group may be only a fragment of its pathway.

- H2O + ATP -> phosphate + H+ + ADP in the cytosol. ATP phosphohydrolase (protein-secreting), encoded by Ec-12_002420 or Ec-07_001080.
- H2O + a cyclic 3',5'-nucleoside monophosphate -> a nucleoside 5'-monophosphate + H+ in the cytosol. Adenosine 3',5'-phosphate 5'-nucleotidohydrolase, encoded by Ec-20_000300 or Ec-20_002540 or Ec-14_005050 or Ec-01_000990.
- H2O + a nucleoside diphosphate <-> a nucleoside 5'-monophosphate + H+ + phosphate in the cytosol. nucleoside diphosphate phosphatase, encoded by Ec-02_001970.
- GTP <-> diphosphate + cyclic-GMP in the cytosol. GTP pyrophosphate-lyase (cyclizing), encoded by Ec-10_005510 or Ec-10_005500 or Ec-23_003180 or Ec-00_002690 or Ec-02_004910 or Ec-10_000090.
- a ribonucleoside 5'-monophosphate + H2O -> a ribonucleoside + phosphate in the cytosol. Adenosine 5'-monophosphate phosphohydrolase, encoded by Ec-12_005060 or Ec-15_000820 or Ec-05_000950.
- H2O + ADP-D-ribose -> D-ribofuranose 5-phosphate + AMP + 2 H+ in the cytosol. ADPribose ribophosphohydrolase, encoded by Ec-19_002730 or Ec-07_006940.
- ammonium + ATP + CO2 <-> carbamoyl-phosphate + 2 H+ + ADP in the cytosol. ATP:carbamate phosphotransferase, no gene assigned.
- diphosphate + 5-amino-1-(5-phospho-D-ribosyl)imidazole-4-carboxamide <-> 5-amino-4-imidazolecarboxyamide + 5-phospho-α-D-ribose 1-diphosphate in the cytosol. 5-amino-4-imidazolecarboxamide phosphoribosyltransferase, encoded by Ec-28_000520.
- GDP + H2O -> GMP + phosphate + H+ in the cytosol. GDP phosphohydrolase, encoded by Ec-02_001970 or Ec-10_003360.
- 2 H+ + NADPH + GMP -> IMP + NADP+ + ammonium in the cytosol. NADH:guanosine-5'-phosphate oxidoreductase(deaminating), encoded by Ec-19_000030.
- H2O + a nucleoside triphosphate -> phosphate + H+ + a nucleoside diphosphate in the cytosol. ATP phosphohydrolase (protein-secreting), encoded by Ec-01_003690 or Ec-06_005470 or Ec-17_000870 or Ec-05_005340 or Ec-03_001180 or Ec-03_004860 or Ec-28_000420 or Ec-02_005730 or Ec-02_001970 or Ec-18_004660.
- dIDP + ATP <-> dITP + ADP in the cytosol. ATP:nucleoside-diphosphate phosphatransferase, encoded by Ec-22_003280 or Ec-11_004330 or Ec-03_001380 or Ec-04_001140 or Ec-07_000140 or Ec-11_005170 or Ec-26_003930.
- H2O + dITP -> dIMP + diphosphate + H+ in the cytosol. 2'-Deoxyinosine-5'-triphosphate pyrophosphohydrolase, encoded by Ec-13_002810.
- XTP + H2O -> XMP + diphosphate + H+ in the cytosol. XTP pyrophosphohydrolase, encoded by Ec-13_002810.
- ammonium + XMP + ATP -> GMP + diphosphate + 2 H+ + AMP in the cytosol. Xanthosine-5'-phosphate:ammonia ligase (AMP-forming), encoded by Ec-13_002710.
- ADP + H2O <-> AMP + phosphate + H+ in the cytosol. ATP pyrophosphohydrolase, encoded by Ec-02_001970 or Ec-10_003360.
- ATP + H2O -> H+ + phosphate + ADP in the cytosol. calcium-dependent ATPase activity, encoded by Ec-07_006520 or Ec-17_000670 or Ec-03_001280 or Ec-01_010560 or Ec-14_001870 or Ec-03_003020 or Ec-24_004140 or Ec-05_006870 or Ec-08_005820 or Ec-27_001560 or Ec-28_000420 or Ec-02_004160 or Ec-21_004610 or Ec-01_007190 or Ec-09_002160 or Ec-26_000530 or Ec-10_003770 or Ec-20_004180 or Ec-24_004170 or Ec-17_003550 or Ec-08_001720 or Ec-17_000870 or Ec-27_001550 or Ec-14_004310 or Ec-02_001070 or Ec-01_006580 or Ec-09_004570 or Ec-05_001470 or Ec-25_000810 or Ec-01_005840 or Ec-26_001650 or Ec-25_000240 or Ec-27_005310 or Ec-01_003690 or Ec-01_004380 or Ec-18_004660 or Ec-05_005340 or Ec-03_001180 or Ec-01_008180 or Ec-15_000520 or Ec-12_008700 or Ec-06_005470 or Ec-27_001730 or Ec-16_000930 or Ec-24_004110 or Ec-27_002260 or Ec-02_005730 or Ec-22_001850 or Ec-06_009590 or Ec-02_003270 or Ec-22_001310 or Ec-15_003980 or Ec-24_001160 or Ec-01_000320 or Ec-19_005450 or Ec-23_001940 or Ec-12_006770 or Ec-07_004670 or Ec-20_001610 or Ec-27_005230 or Ec-11_003120 or Ec-21_006450 or Ec-04_001470 or Ec-04_001360 or Ec-19_000200 or Ec-25_000100 or Ec-24_004130 or Ec-05_005880 or Ec-20_000120 or Ec-01_009400 or Ec-08_005610 or Ec-19_004960 or Ec-24_001900 or Ec-02_004150 or Ec-01_009240 or Ec-12_009100 or Ec-06_006490 or Ec-26_002300 or Ec-01_009220 or Ec-01_001290 or Ec-23_002050 or Ec-26_001670 or Ec-26_005290 or Ec-01_003540 or Ec-08_000260 or Ec-19_002420 or Ec-12_003840 or Ec-03_004860 or Ec-23_000670 or Ec-04_005690 or Ec-14_000420 or Ec-16_001530 or Ec-07_005670 or Ec-08_003250 or Ec-26_001660 or Ec-16_005110 or Ec-17_003840.
- H2O + ATP -> H+ + ADP + phosphate in the cytosol. ATP phosphohydrolase (protein-secreting), encoded by Ec-10_004830 or Ec-16_004670 or Ec-07_002990 or Ec-27_004240.
- ATP + H+ + ADP <-> phosphate + 5',5'''-diadenosine tetraphosphate in the cytosol. ADP:ATP adenylyltransferase, encoded by Ec-07_002120.
- H2O + GTP -> H+ + phosphate + GDP in the cytosol. GTP phosphohydrolase (vesicle-releasing), encoded by Ec-01_004650 or Ec-01_003690 or Ec-06_005470 or Ec-17_000870 or Ec-05_005340 or Ec-10_003360 or Ec-03_001180 or Ec-03_004860 or Ec-28_000420 or Ec-02_005730 or Ec-05_004560 or Ec-02_001970 or Ec-26_004830 or Ec-12_006200 or Ec-09_000120 or Ec-01_008240 or Ec-18_004660.
- ATP -> diphosphate + cyclic-AMP in the cytosol. ATP pyrophosphate-lyase (cyclizing), encoded by Ec-06_002930.
- ATP + H2O -> phosphate + H+ + ADP in the cytosol. ATP phosphohydrolase (protein-secreting), encoded by Ec-06_011040 or Ec-20_000990 or Ec-09_002610 or Ec-10_006100 or Ec-00_010470 or Ec-17_000590 or Ec-13_003550 or Ec-00_002720.
- ATP + a double-helix DNA + H2O -> phosphate + H+ + ADP + an unwound double-stranded DNA in the cytosol. ATP phosphohydrolase (protein-secreting), encoded by Ec-15_001630 or Ec-16_002340.
- dGTP + H2O -> diphosphate + H+ + dGMP in the cytosol. 2'-Deoxyguanosine 5'-triphosphate pyrophosphohydrolase, encoded by Ec-13_002810.
- an mRNA + ATP <-> an mRNA + diphosphate in the cytosol. ATP:polynucleotide adenylyltransferase, encoded by Ec-06_008160 or Ec-16_004310 or Ec-11_003320 or Ec-01_006460.
- ITP + H2O -> phosphate + H+ + IDP in the cytosol. ITP diphosphohydrolase, encoded by Ec-10_003360.
- ATP + IDP <-> ADP + ITP in the cytosol. ATP:nucleoside-diphosphate phosphatransferase, encoded by Ec-22_003280 or Ec-11_004330 or Ec-03_001380 or Ec-04_001140 or Ec-07_000140 or Ec-11_005170 or Ec-26_003930.
- ITP + H2O -> IMP + diphosphate + H+ in the cytosol. Inosine 5'-triphosphate pyrophosphohydrolase, encoded by Ec-13_002810.